Pathway: Sulfur cycle - Francisella hispaniensis FSC454
KEGG pathway fhi01320
Organism: Francisella hispaniensis FSC454 (Prokaryotes > Bacteria > other Gammaproteobacteria > Francisella)
Projected from a reference pathway through KEGG orthologs, so not all of it need apply to this organism.
Class: Pathway map

[Reactions]
* Sulfate => Adenylyl sulfate. ATP + Sulfate <=> Diphosphate + Adenylyl sulfate (R00529, EC 2.7.7.4). Catalysed by sulfate adenylyltransferase subunit 1: FSC454_05865; sulfate adenylyltransferase subunit 2: FSC454_05880.
* Adenylyl sulfate => 3'-Phosphoadenylyl sulfate. ATP + Adenylyl sulfate <=> ADP + 3'-Phosphoadenylyl sulfate (R00509, EC 2.7.1.25). Catalysed by adenylylsulfate kinase: FSC454_05860.
